Alanine, aspartate and glutamate metabolism in Streptococcus criceti
Subsystem of Streptococcus_criceti_MAG_02__testmultiplegenomes_RAST_fbamodel_SEED_model (TheMEMOLab/SalmonMicrobialGenomeAtlas_SMGA), a genome-scale metabolic model of Streptococcus criceti. It holds 11 reactions and 19 genes.
The model file names no subsystems; reactions are grouped by the subsystem or pathway that their identifiers have in BiGG, VMH, KEGG or MetaCyc, so a group may be only a fragment of its pathway.

1. L-Alanine:2-oxoglutarate aminotransferase (rxn00191_c0), EC 2.6.1.2
   2-Oxoglutarate + L-Alanine <=> Pyruvate + L-Glutamate  (cytosol_0)
   Genes: Streptococcus_criceti_MAG_02__testmultiplegenomes.RAST.CDS.3325

2. L glutamine D fructose 6 phosphate isomerase deaminating (rxn00555_c0), EC 2.6.1.16
   L-Glutamine + D-fructose-6-phosphate <=> L-Glutamate + D-Glucosamine phosphate  (cytosol_0)
   Genes: Streptococcus_criceti_MAG_02__testmultiplegenomes.RAST.CDS.390

3. L-Glutamate:ammonia ligase (ADP-forming) (rxn00187_c0), EC 6.3.1.2
   ATP + NH3 + L-Glutamate => ADP + Phosphate + L-Glutamine + H+  (cytosol_0)
   Genes: Streptococcus_criceti_MAG_02__testmultiplegenomes.RAST.CDS.3535 or Streptococcus_criceti_MAG_02__testmultiplegenomes.RAST.CDS.1529

4. L-Glutamine amidohydrolase (rxn00189_c0), EC 3.5.1.2, 3.5.1.38, 6.3.5.4
   H2O + L-Glutamine => NH3 + L-Glutamate  (cytosol_0)
   Genes: (Streptococcus_criceti_MAG_02__testmultiplegenomes.RAST.CDS.873 or Streptococcus_criceti_MAG_02__testmultiplegenomes.RAST.CDS.2106) or Streptococcus_criceti_MAG_02__testmultiplegenomes.RAST.CDS.874

5. L-Glutamate:NADP+ oxidoreductase (deaminating) (rxn00184_c0), EC 1.4.1.3, 1.4.1.4
   H2O + NADP + L-Glutamate <=> NADPH + NH3 + 2-Oxoglutarate + H+  (cytosol_0)
   Genes: Streptococcus_criceti_MAG_02__testmultiplegenomes.RAST.CDS.1489 or Streptococcus_criceti_MAG_02__testmultiplegenomes.RAST.CDS.1435

6. L-Aspartate:2-oxoglutarate aminotransferase (rxn00260_c0), EC 2.6.1.1
   2-Oxoglutarate + L-Aspartate <=> L-Glutamate + Oxaloacetate  (cytosol_0)
   Genes: Streptococcus_criceti_MAG_02__testmultiplegenomes.RAST.CDS.2272 or Streptococcus_criceti_MAG_02__testmultiplegenomes.RAST.CDS.2842

7. L-Glutamate:NADP+ oxidoreductase (transaminating) (rxn00085_c0), EC 1.4.1.13
   NADP + 2 L-Glutamate <=> NADPH + 2-Oxoglutarate + L-Glutamine + H+  (cytosol_0)
   Genes: Streptococcus_criceti_MAG_02__testmultiplegenomes.RAST.CDS.1489 or Streptococcus_criceti_MAG_02__testmultiplegenomes.RAST.CDS.1435

8. 2 Nomega L argininosuccinate arginine lyase fumarate forming (rxn00802_c0), EC 4.3.2.1
   L-Argininosuccinate <=> L-Arginine + Fumarate  (cytosol_0)
   Genes: Streptococcus_criceti_MAG_02__testmultiplegenomes.RAST.CDS.300 or Streptococcus_criceti_MAG_02__testmultiplegenomes.RAST.CDS.168 or Streptococcus_criceti_MAG_02__testmultiplegenomes.RAST.CDS.2230

9. L-Aspartate:ammonia ligase (AMP-forming) (rxn00340_c0), EC 6.3.1.1, 6.3.5.4
   ATP + NH3 + L-Aspartate => PPi + AMP + 2 H+ + L-Asparagine  (cytosol_0)
   Genes: Streptococcus_criceti_MAG_02__testmultiplegenomes.RAST.CDS.1399 or Streptococcus_criceti_MAG_02__testmultiplegenomes.RAST.CDS.1744

10. L-Asparagine amidohydrolase (rxn00342_c0), EC 3.5.1.1, 3.5.1.38
   H2O + L-Asparagine => NH3 + L-Aspartate  (cytosol_0)
   Genes: Streptococcus_criceti_MAG_02__testmultiplegenomes.RAST.CDS.1903

11. L-Citrulline:L-aspartate ligase (AMP-forming) (rxn01434_c0), EC 6.3.4.5
   ATP + L-Aspartate + Citrulline => PPi + AMP + 2 H+ + L-Argininosuccinate  (cytosol_0)
   Genes: Streptococcus_criceti_MAG_02__testmultiplegenomes.RAST.CDS.2233 or Streptococcus_criceti_MAG_02__testmultiplegenomes.RAST.CDS.167

Genes: Streptococcus_criceti_MAG_02__testmultiplegenomes.RAST.CDS.3325, Streptococcus_criceti_MAG_02__testmultiplegenomes.RAST.CDS.300, Streptococcus_criceti_MAG_02__testmultiplegenomes.RAST.CDS.168, Streptococcus_criceti_MAG_02__testmultiplegenomes.RAST.CDS.2230, Streptococcus_criceti_MAG_02__testmultiplegenomes.RAST.CDS.1399, Streptococcus_criceti_MAG_02__testmultiplegenomes.RAST.CDS.1744, Streptococcus_criceti_MAG_02__testmultiplegenomes.RAST.CDS.390, Streptococcus_criceti_MAG_02__testmultiplegenomes.RAST.CDS.3535, Streptococcus_criceti_MAG_02__testmultiplegenomes.RAST.CDS.1529, Streptococcus_criceti_MAG_02__testmultiplegenomes.RAST.CDS.873, Streptococcus_criceti_MAG_02__testmultiplegenomes.RAST.CDS.2106, Streptococcus_criceti_MAG_02__testmultiplegenomes.RAST.CDS.874, Streptococcus_criceti_MAG_02__testmultiplegenomes.RAST.CDS.1489, Streptococcus_criceti_MAG_02__testmultiplegenomes.RAST.CDS.1435, Streptococcus_criceti_MAG_02__testmultiplegenomes.RAST.CDS.2272, Streptococcus_criceti_MAG_02__testmultiplegenomes.RAST.CDS.2842, Streptococcus_criceti_MAG_02__testmultiplegenomes.RAST.CDS.2233, Streptococcus_criceti_MAG_02__testmultiplegenomes.RAST.CDS.167, Streptococcus_criceti_MAG_02__testmultiplegenomes.RAST.CDS.1903